One subsystem of 626522.3 (emmamglass/bacterialvaginosis_interactions), a genome-scale metabolic model of Alloprevotella tannerae ATCC 51259: 5 reactions and 18 genes.
The model file names no subsystems; reactions are grouped by the subsystem or pathway that their identifiers have in BiGG, VMH, KEGG or MetaCyc, so a group may be only a fragment of its pathway.
Identifiers like cdq:BOQ54_18705 are KEGG genes, often of other species, which seem to stand in for this genome's matching genes.

- Selenate + ATP <=> PPi + Adenylylselenate in the cytosol. ATP:selenate adenylyltransferase (EC 2.7.7.4), encoded by cdq:BOQ54_18705 or cad:Curi_c25190 or rpe:RPE_1761 or thap:FNC98_04310 or gur:Gura_3828 or aar:Acear_2132 or sno:Snov_3279 or bsa:Bacsa_3019 or bbt:BBta_6984 or bun:Bun01g_21970.
- Selenite + 3 NADPH + 4 H+ <=> Selenide + 3 H2O + 3 NADP in the cytosol. Hydrogen selenide:NADP+ oxidoreductase (EC 1.8.1.-, 1.8.1.9), encoded by sfu:Sfum_3874 or mhad:B586_16720 or alq:C7Y71_000760 or emt:CPZ25_015905 or rha:RHA1_ro08878 or tel:tll1924.
- Methylselenic acid + 2 NADPH + 3 H+ <=> Methaneselenol + 2 H2O + 2 NADP in the cytosol. methaneselenol:NADP+ oxidoreductase (EC 1.8.1.9), encoded by sfu:Sfum_3874 or mhad:B586_16720 or alq:C7Y71_000760 or emt:CPZ25_015905 or rha:RHA1_ro08878 or tel:tll1924.
- Selenocystathionine + H2O <=> NH3 + Pyruvate + Selenohomocysteine in the cytosol. Selenocystathionine L-homocysteine-lyase (deaminating) (EC 4.4.1.8), encoded by pje:CRM71_05600.
- 5-Methyltetrahydropteroyltri-L-glutamate + Selenohomocysteine <=> Tetrahydropteroyltri-L-glutamate + Selenomethionine in the cytosol. 5-methyltetrahydropteroyltri-L-glutamate:L-selenohomocysteine Se-methyltransferase (EC 2.1.1.13, 2.1.1.14), encoded by daa:AKL17_2636.

Genes: cdq:BOQ54_18705, cad:Curi_c25190, rpe:RPE_1761, thap:FNC98_04310, gur:Gura_3828, aar:Acear_2132, sno:Snov_3279, bsa:Bacsa_3019, bbt:BBta_6984, bun:Bun01g_21970, sfu:Sfum_3874, mhad:B586_16720, alq:C7Y71_000760, emt:CPZ25_015905, rha:RHA1_ro08878, tel:tll1924, daa:AKL17_2636, pje:CRM71_05600

Subsystem: Selenocompound metabolism